Galactose metabolism - Pseudomonas aeruginosa PAO1
KEGG pathway pae00052
Organism: Pseudomonas aeruginosa PAO1 (Prokaryotes > Bacteria > other Gammaproteobacteria > Pseudomonas)
The steps and any description are KEGG's general ones. This genome's genes are matched to them by orthology.
Class: Metabolism > Carbohydrate metabolism

[Reactions]
UDP-alpha-D-galactose <=> UDP-glucose. UDP-glucose <=> UDP-alpha-D-galactose (R00291, EC 5.1.3.2). Catalysed by UDP-glucose 4-epimerase: PA4068, galE (PA1384).
alpha-D-Glucose <=> alpha-D-Glucose 6-phosphate. ATP + alpha-D-Glucose <=> ADP + alpha-D-Glucose 6-phosphate (R01786, EC 2.7.1.2). Catalysed by glucokinase: glk (PA3193).
D-Glucose 1-phosphate <=> UDP-glucose. UTP + D-Glucose 1-phosphate <=> Diphosphate + UDP-glucose (R00289, EC 2.7.7.9). Catalysed by UTP--glucose-1-phosphate uridylyltransferase: galU (PA2023).
D-Glucose 1-phosphate <=> alpha-D-Glucose 6-phosphate (R00959, EC 5.4.2.2). Catalysed by phosphomannomutase / phosphoglucomutase: algC (PA5322).
